akk_GCF_000020225.1 (Zhangjyfree/fast-mic-manuscript): acrylonitrile degradation I
Organism: an organism or community that the file does not name
7 reactions and 1 gene.

- H2O + Acetamide → NH3 + Acetate in the cytosol. Acetamide amidohydrolase (EC 3.5.1.4), encoded by NC_010655_1_1792. KEGG R00321; MetaNetX MNXR95815.
- H2O + H+ + 2-Phenylacetamide → NH3 + PACT in the cytosol. 2-phenylacetamide amidohydrolase (EC 3.5.1.4), encoded by NC_010655_1_1792. KEGG R02540; MetaNetX MNXR95813.
- H2O + Indole-3-acetamide → NH3 + Indoleacetate in the cytosol. Indole-3-acetamide amidohydrolase (EC 3.5.1.4), encoded by NC_010655_1_1792. KEGG R03096; MetaNetX MNXR95814.
- H2O + 4-Guanidinobutanamide → NH3 + 4-Guanidinobutanoate in the cytosol. 4-Guanidinobutanamide amidohydrolase (EC 3.5.1.4), encoded by NC_010655_1_1792. KEGG R03180; MetaNetX MNXR95812.
- H2O + Acrylamide → NH3 + Acrylate in the cytosol. AMID5 (EC 3.5.1.4), encoded by NC_010655_1_1792. KEGG R05551; MetaNetX MNXR95816.
- H2O + Benzamide → NH3 + Benzoate in the cytosol. Acylamide aminohydrolase (EC 3.5.1.4), encoded by NC_010655_1_1792. KEGG R05590; MetaNetX MNXR109702.
- H2O + Monocarboxylic acid amide → NH3 + Carboxylic acid in the cytosol. Monocarboxylic acid amide amidohydrolase (EC 3.5.1.4), encoded by NC_010655_1_1792. KEGG R03909; MetaNetX MNXR108518.